One subsystem of AGORA2 Paenibacillus sp HGF5, a genome-scale metabolic model of Paenibacillus sp HGF5, version 2.01: 5 reactions and 11 genes.
Reactions are grouped by the subsystem they have in other AGORA2 strains.

1. arabinotriose arabinosidase, EC 3.2.1.55
   Arabinotriose + 2 H2O => 3 L-arabinose  (extracellular)
   Genes: HMPREF9412_RS07735 or HMPREF9412_RS18155 or HMPREF9412_RS17985

2. a-galactosidase (stachyose), EC 3.2.1.22
   H2O + Stachyose <=> D-Galactose + Raffinose  (cytoplasm)
   Genes: HMPREF9412_RS11765 or HMPREF9412_RS03370 or HMPREF9412_RS03295 or HMPREF9412_RS11705 or HMPREF9412_RS22725 or HMPREF9412_RS04105

3. Raffinose galactohydrolase, EC 3.2.1.22
   H2O + Raffinose => D-Galactose + Sucrose  (cytoplasm)
   Genes: HMPREF9412_RS03370 or HMPREF9412_RS03295 or HMPREF9412_RS22725 or HMPREF9412_RS11705 or HMPREF9412_RS11765 or HMPREF9412_RS04105

4. raffinose hydrolyzing enzyme, EC 3.2.1.26
   H2O + Raffinose => D-Fructose + Melibiose  (cytoplasm)
   Genes: HMPREF9412_RS07970 or HMPREF9412_RS07980

5. a-galactosidase (melibiose), EC 3.2.1.22
   H2O + Melibiose => D-Galactose + D-glucose  (cytoplasm)
   Genes: HMPREF9412_RS04105 or HMPREF9412_RS11765 or HMPREF9412_RS03370 or HMPREF9412_RS11705 or HMPREF9412_RS03295 or HMPREF9412_RS22725

Genes: HMPREF9412_RS07735, HMPREF9412_RS18155, HMPREF9412_RS17985, HMPREF9412_RS04105, HMPREF9412_RS11765, HMPREF9412_RS03370, HMPREF9412_RS11705, HMPREF9412_RS03295, HMPREF9412_RS22725, HMPREF9412_RS07970, HMPREF9412_RS07980

Subsystem: Plant polysaccharide degradation